Pentose and glucuronate interconversions in Ligilactobacillus salivarius
Subsystem of Lactobacillus salivarius strain SGL 03 (Tjmoutinho/Lactobacillus), a genome-scale metabolic model of Ligilactobacillus salivarius. It holds 13 reactions and 13 genes.
The model file names no subsystems; reactions are grouped by the subsystem or pathway that their identifiers have in BiGG, VMH, KEGG or MetaCyc, so a group may be only a fragment of its pathway.

1. D-xylose aldose-ketose-isomerase (rxn01044_c), EC 5.3.1.5
   Xylose ⇌ D-Lyxulose  (cytosol)
   Genes: 1624__SBML_DOTrSBML_DOT__peg_._1513

2. UTP:alpha-D-glucose-1-phosphate uridylyltransferase (rxn00213_c), EC 2.7.7.9
   UTP + Glucose-1-phosphate ⇌ PPi + UDP-glucose  (cytosol)
   Genes: 1624__SBML_DOTrSBML_DOT__peg_._1899

3. UDP-glucose:NAD+ 6-oxidoreductase (rxn00211_c), EC 1.1.1.22
   H2O + 2 NAD + UDP-glucose ⇌ 2 NADH + 3 H+ + UDPglucuronate  (cytosol)
   Genes: 1624__SBML_DOTrSBML_DOT__peg_._397

4. D-Galacturonate aldose-ketose-isomerase (rxn01457_c), EC 5.3.1.12
   D-Galacturonate ⇌ D-Tagaturonate  (cytosol)
   Genes: 1624__SBML_DOTrSBML_DOT__peg_._611

5. ATP:L-xylulose 1-phosphotransferase (rxn01390_c), EC 2.7.1.5
   ATP + L-Lyxulose ⇌ ADP + H+ + L-Xylulose 1-phosphate  (cytosol)
   Genes: 1624__SBML_DOTrSBML_DOT__peg_._5

6. L-xylulose 1-phosphate glycolaldehyde-lyase (glycerone-phosphate-forming) (rxn01308_c), EC 4.1.2.19
   L-Xylulose 1-phosphate ⇌ Glycerone-phosphate + Glycolaldehyde  (cytosol)
   Genes: 1624__SBML_DOTrSBML_DOT__peg_._347

7. L-ribulose-5-phosphate 3-epimerase (rxn02321_c), EC 5.-.-.-, 5.1.3.1, 5.1.3.22
   L-ribulose-5-phosphate ⇌ L-Xylulose 5-phosphate  (cytosol)
   Genes: 1624__SBML_DOTrSBML_DOT__peg_._1912 or 1624__SBML_DOTrSBML_DOT__peg_._341

8. D-Mannonate:NAD+ 5-oxidoreductase (rxn01775_c), EC 1.1.1.57
   NAD + D-Mannonate ⇌ NADH + H+ + D-Fructuronate  (cytosol)
   Genes: 1624__SBML_DOTrSBML_DOT__peg_._609

9. D-glucuronate aldose-ketose-isomerase (rxn01080_c), EC 5.3.1.12
   Glucuronate ⇌ D-Fructuronate  (cytosol)
   Genes: 1624__SBML_DOTrSBML_DOT__peg_._611

10. L-Arabitol:NADP+ 1-oxidoreductase (rxn01291_c), EC 1.1.1.21
   NADP + L-Lyxitol ⇌ NADPH + H+ + L-Arabinose  (cytosol)
   Genes: 1624__SBML_DOTrSBML_DOT__peg_._204

11. L-Arabinose aldose-ketose-isomerase (rxn01292_c), EC 5.3.1.4
   L-Arabinose ⇌ L-Ribulose  (cytosol)
   Genes: 1624__SBML_DOTrSBML_DOT__peg_._451

12. D-mannonate hydro-lyase (rxn03885_c), EC 4.2.1.8
   D-Mannonate → H2O + 2-keto-3-deoxygluconate  (cytosol)
   Genes: 1624__SBML_DOTrSBML_DOT__peg_._610

13. 2-Dehydro-3-deoxy-D-gluconate:NAD+ 5-oxidoreductase (rxn01124_c), EC 1.1.1.125, 1.1.1.127
   NAD + 2-keto-3-deoxygluconate ⇌ NADH + H+ + 2,5-Diketo-3-deoxy-D-gluconate  (cytosol)
   Genes: 1624__SBML_DOTrSBML_DOT__peg_._51 or 1624__SBML_DOTrSBML_DOT__peg_._51

Genes: 1624__SBML_DOTrSBML_DOT__peg_._397, 1624__SBML_DOTrSBML_DOT__peg_._451, 1624__SBML_DOTrSBML_DOT__peg_._1513, 1624__SBML_DOTrSBML_DOT__peg_._1899, 1624__SBML_DOTrSBML_DOT__peg_._51, 1624__SBML_DOTrSBML_DOT__peg_._611, 1624__SBML_DOTrSBML_DOT__peg_._5, 1624__SBML_DOTrSBML_DOT__peg_._1912, 1624__SBML_DOTrSBML_DOT__peg_._341, 1624__SBML_DOTrSBML_DOT__peg_._609, 1624__SBML_DOTrSBML_DOT__peg_._204, 1624__SBML_DOTrSBML_DOT__peg_._610, 1624__SBML_DOTrSBML_DOT__peg_._347